Psychrobacter_sp_S7_bc06_testmultiplegenomes (TheMEMOLab/SalmonMicrobialGenomeAtlas_SMGA): genome-scale metabolic model of an organism or community that the file does not name
File Psychrobacter_sp_S7_bc06_testmultiplegenomes.mat in the GitHub repository TheMEMOLab/SalmonMicrobialGenomeAtlas_SMGA.
Created by DEMETER, Molecular Systems Physiology group

The model has 1103 reactions, 1044 metabolites and 732 genes. Metabolites by compartment: cytosol 966, extracellular space 78.

Subsystems (reactions, genes):
- Glycerophospholipid metabolism: 151, 21
- Fatty acid synthesis: 109, 25
- Transport, extracellular: 91, 82
- Exchange/demand reaction: 85, 107
- Nucleotide interconversion: 59, 31
- Cell wall biosynthesis: 32, 23
- Lipopolysaccharide biosynthesis: 30, 11
- Valine, leucine, and isoleucine metabolism: 29, 28
- Pyruvate metabolism: 24, 30
- Glycine, serine, alanine, and threonine metabolism: 24, 24
- Folate metabolism: 22, 18
- Glycolysis/gluconeogenesis: 21, 29
- Ubiquinone and other terpenoid-quinone biosynthesis: 19, 6
- NAD metabolism: 19, 20
- Arginine and proline metabolism: 18, 23
- Methionine and cysteine metabolism: 18, 20
- Peptide metabolism: 18, 4
- Citric acid cycle: 17, 15
- Fatty acid oxidation: 14, 9
- Histidine metabolism: 14, 18
- Purine synthesis: 13, 11
- Phenylalanine metabolism: 13, 17
- Vitamin B12 metabolism: 12, 6
- Terpenoid backbone biosynthesis: 12, 7
- Vitamin B2 metabolism: 11, 12
- Reactions with no subsystem: 11, 34
- Lysine metabolism: 11, 10
- Pyrimidine catabolism: 10, 7
- Vitamin B6 metabolism: 10, 6
- Glutamate metabolism: 10, 15
- CoA synthesis: 10, 6
- Propanoate metabolism: 9, 15
- Tryptophan metabolism: 9, 13
- Pentose phosphate pathway: 9, 8
- Tyrosine metabolism: 8, 13
- Glutathione metabolism: 8, 9
- Thiamine metabolism: 8, 5
- Pyrimidine synthesis: 8, 9
- Heme synthesis: 8, 7
- Butanoate metabolism: 7, 13
- Aminosugar metabolism: 7, 8
- Purine catabolism: 6, 10
- Alanine and aspartate metabolism: 6, 9
- Biotin metabolism: 6, 6
- Glyoxylate and dicarboxylate metabolism: 6, 11
- Urea cycle: 5, 7
- Beta-alanine metabolism: 4, 5
- Nucleotide salvage pathway: 4, 3
- Tetrahydrobiopterin metabolism: 4, 4
- Sulfur metabolism: 4, 4
- Unassigned: 4, 5
- Benzoate degradation: 3, 4
- Nitrogen metabolism: 3, 2
- Cholesterol metabolism: 3, 2
- Inositol phosphate metabolism: 3, 1
- ROS detoxification: 3, 6
- Pentose and glucuronate interconversions: 2, 3
- Methane metabolism: 2, 1
- Fructose and mannose metabolism: 2, 3
- Nucleotide sugar metabolism: 2, 0
- Galactose metabolism: 2, 2
- Others: 2, 5
- Aminobenzoate degradation: 1, 1
- Miscellaneous: 1, 2
- Inorganic ion metabolism: 1, 1
- Geraniol degradation: 1, 1
- Biosynthesis of siderophore group nonribosomal peptides: 1, 3
- Oxidative phosphorylation: 1, 1
- Lipoate metabolism: 1, 1
- Selenoamino acid metabolism: 1, 1
- CoA catabolism: 1, 1